mbry_add_from_modelseed.xml_model (xinlia/BuildGEM): Sphingolipid metabolism
Organism: an organism or community that the file does not name
4 reactions.
The model file names no subsystems; reactions are grouped by the subsystem or pathway that their identifiers have in BiGG, VMH, KEGG or MetaCyc, so a group may be only a fragment of its pathway.

- Dihydroceramide + O2 + AH2 => Ceramide + 2 H2O + A in the cytosol. rxn07109 (EC 1.14.-.-), no gene assigned.
- UDP-glucose + Ceramide => Glucocerebroside + UDP in the cytosol. UDPglucose:N-acylsphingosine D-glucosyltransferase (EC 2.4.1.80), no gene assigned.
- NADPH + O2 + H+ + Dihydroceramide => Ceramide II + H2O + NADP in the cytosol. Dihydroceramide, NADPH: oxygen oxidoreductase (4-hydroxylating), no gene assigned.
- Sphinganine + NADPH + O2 + H+ => Phytosphingosine + H2O + NADP in the cytosol. Sphinganine, NADPH: oxygen oxidoreductase (4-hydroxylating) (EC 1.14.13.169, 1.14.-.-), no gene assigned.